Cardiolipin Biosynthesis CL(18:2(9Z,11Z)/16:0/16:1(9Z)/20:4(5Z,8Z,11Z,14Z)) (SMP0216421)

Organism: Homo sapiens
Category: Metabolite Pathway / Metabolic

Reactions among these elements
1. Dihydroxyacetone phosphate + NADH => Glycerol 3-phosphate + NAD; enzyme: Glycerol-3-phosphate dehydrogenase [NAD(+)], cytoplasmic (GPD1)

Proteins
Glycerol-3-phosphate dehydrogenase [NAD(+)], cytoplasmic (GPD1, P21695); 1-Acyl-sn-glycerol-3-phosphate acyltransferase epsilon (AGPAT5, Q9NUQ2); Phosphatidate cytidylyltransferase 2 (CDS2, O95674); CDP-diacylglycerol--glycerol-3-phosphate 3-phosphatidyltransferase, mitochondrial (PGS1, Q32NB8); Phosphatidylglycerophosphatase and protein-tyrosine phosphatase 1 (PTPMT1, Q8WUK0); Cardiolipin synthase (CRLS1, Q9UJA2); Glycerol-3-phosphate acyltransferase

Genes in the diagram
GPAM

Metabolites
(9Z,11Z)-Octadecadienoyl-CoA; CDP-DG(16:1(9Z)/20:4(5Z,8Z,11Z,14Z)); Coenzyme A; Cytidine monophosphate; Cytidine triphosphate; Dihydroxyacetone phosphate; Glycerol 3-phosphate; Hydrogen Ion; NAD; NADH; PG(16:0/16:0); Phosphate; Pyrophosphate; Water

Summary
Cardiolipin (CL) is an important component of the inner mitochondrial membrane where it constitutes about 20% of the total lipid composition. It is essential for the optimal function of numerous enzymes that are involved in mitochondrial energy metabolism (Wikipedia). Cardiolipin biosynthesis occurs mainly in the mitochondria, but there also exists an alternative synthesis route for CDP-diacylglycerol that takes place in the endoplasmic reticulum. This second route may supplement this pathway. All membrane-localized enzymes are coloured dark green in the image. First, dihydroxyacetone phosphate (or glycerone phosphate) from glycolysis is used by the cytosolic enzyme glycerol-3-phosphate dehydrogenase [NAD(+)] to synthesize sn-glycerol 3-phosphate. Second, the mitochondrial outer membrane enzyme glycerol-3-phosphate acyltransferase esterifies an acyl-group to the sn-1 position of sn-glycerol 3-phosphate to form 1-acyl-sn-glycerol 3-phosphate (lysophosphatidic acid or LPA). Third, the enzyme 1-acyl-sn-glycerol-3-phosphate acyltransferase converts LPA into phosphatidic acid (PA or 1,2-diacyl-sn-glycerol 3-phosphate) by esterifying an acyl-group to the sn-2 position of the glycerol backbone. PA is then transferred to the inner mitochondrial membrane to continue cardiolipin synthesis. Fourth, magnesium-dependent phosphatidate cytidylyltransferase catalyzes the conversion of PA into CDP-diacylglycerol. Fifth, CDP-diacylglycerol--glycerol-3-phosphate 3-phosphatidyltransferase synthesizes phosphatidylglycerophosphate (PGP). Sixth, phosphatidylglycerophosphatase and protein-tyrosine phosphatase dephosphorylates PGP to form phosphatidylglycerol (PG). Last, cardiolipin synthase catalyzes the synthesis of cardiolipin by transferring a phosphatidyl group from a second CDP-diacylglycerol to PG. It requires a divalent metal cation cofactor.

References
PMID 16678169, PMID 21173190, PMID 22409430, PMID 18238778, PMID 24549054, PMID 7772607, PMID 14702039, PMID 17974005